Fructose and mannose metabolism in an organism or community that the file does not name
Subsystem of SRR9222184.asm1 (Gibbons-Lab/2021_microbiome_course_data), a genome-scale metabolic model of an organism or community that the file does not name. It holds 9 reactions and 7 genes.
The model file names no subsystems; reactions are grouped by the subsystem or pathway that their identifiers have in BiGG, VMH, KEGG or MetaCyc, so a group may be only a fragment of its pathway.

reaction | equation | compartment | EC | gene rule | PMID
A6PAG | ATP + D-Galactose => ADP + D-Galactose 6-phosphate + H+ | cytosol | - | k79_101_73 | -
A6PAG2 | ATP + Beta D-Galactose => ADP + D-Galactose 6-phosphate + H+ | cytosol | - | k79_101_73 | -
ABFPT2 | ATP + Beta-D-fructose => ADP + D-Fructose 6-phosphate + H+ | cytosol | - | - | -
CD6P | CTP + D-Fructose 6-phosphate => CDP + D-Fructose 1,6-bisphosphate + H+ | cytosol | - | k79_101_11 | -
ID6P | D-Fructose 6-phosphate + ITP => D-Fructose 1,6-bisphosphate + H+ + IDP | cytosol | - | k79_101_11 | -
UTP:D-fructose-6-phosphate 1-phosphotransferase EC:2.7.1.11 | D-Fructose 6-phosphate + UTP => D-Fructose 1,6-bisphosphate + H+ + UDP | cytosol | - | k79_101_11 | -
D Fructose 1 phosphate D glyceraldehyde 3 phosphate lyase | D-Fructose 1-phosphate <=> Dihydroxyacetone phosphate + D-Glyceraldehyde | cytosol | 4.1.2.13 | k79_38_63 or k79_43_13 | -
Mannose 1 phosphate guanylyltransferase | GTP + H+ + D-Mannose 1-phosphate => GDP-D-mannose + Diphosphate | cytosol | 2.7.7.13 | k79_11_10 or k79_12_16 | -
D sorbitol dehydrogenase  D fructose producing | NAD+ + D-Sorbitol => D-Fructose + H+ + NADH | cytosol | 1.1.1.14, 1.1.1.15 | k79_110_11 | -

Genes: k79_101_73, k79_101_11, k79_38_63, k79_43_13, k79_11_10, k79_12_16, k79_110_11